Cofactor and Prosthetic Group Metabolism in an organism or community that the file does not name
Subsystem of 17_03182016 (cdanielmachado/kefir_paper), a genome-scale metabolic model of an organism or community that the file does not name. It holds 7 reactions and 8 genes.
The model file names no subsystems; reactions are grouped by the subsystem or pathway that their identifiers have in BiGG, VMH, KEGG or MetaCyc, so a group may be only a fragment of its pathway.

reaction | equation | compartment | EC | gene rule | PMID
4-(cytidine 5'-diphospho)-2-C-methyl-D-erythritol kinase | 4-(cytidine 5'-diphospho)-2-C-methyl-D-erythritol + ATP => 2-phospho-4-(cytidine 5'-diphospho)-2-C-methyl-D-erythritol + ADP + H+ | cytosol | - | - | -
ATP:GTP 3'-diphosphotransferase | ATP + GTP => AMP + Guanosine 3'-diphosphate 5'-triphosphate + H+ | cytosol | 2.7.6.5 | PROKKA_01729 | -
Lipoate-ATP adenylate transferase | ATP + H+ + Lipoate => Lipoyl-AMP + Diphosphate | cytosol | - | PROKKA_02016 | -
Nicotinamide ribonucleotide phosphohydrolase | H2O + NMN => Phosphate + N Ribosylnicotinamide | cytosol | - | PROKKA_00036 | -
Pantothenate synthase | Beta-Alanine + ATP + (R)-Pantoate => AMP + (R)-Pantothenate + Diphosphate + H+ | cytosol | - | - | -
Hydrogen peroxide reductase (thioredoxin) | Hydrogen peroxide + Reduced thioredoxin => 2 H2O + Oxidized thioredoxin | cytosol | 1.11.1.15, 1.11.1.16 | PROKKA_00201 or PROKKA_01299 or (PROKKA_00200 and PROKKA_00201) | -
Thiazole phosphate synthesis | ATP + L-Cysteine + 1-deoxy-D-xylulose 5-phosphate + L-Tyrosine => 4-Hydroxy-benzyl alcohol + 4-Methyl-5-(2-phosphoethyl)-thiazole + L-Alanine + AMP + CO2 + H2O + Diphosphate + H+ | cytosol | - | PROKKA_01646 or PROKKA_02151 | -

Genes: PROKKA_01729, PROKKA_02016, PROKKA_00036, PROKKA_00201, PROKKA_01299, PROKKA_00200, PROKKA_01646, PROKKA_02151